# Methane metabolism - Prochlorococcus sp. MIT 0801
KEGG pathway prm00680
Organism: Prochlorococcus sp. MIT 0801 (Prokaryotes > Bacteria > Cyanobacteriota > Prochlorococcus)
Derived from the reference map by orthology, which does not show that the pathway is active here.
Class: Metabolism > Energy metabolism

Reactions:
* Glycine => L-Serine. 5,10-Methylenetetrahydrofolate + Glycine + H2O <=> Tetrahydrofolate + L-Serine (R00945, EC 2.1.2.1). Catalysed by glycine hydroxymethyltransferase: EW15_0351.
* L-Serine => Hydroxypyruvate. L-Serine + Glyoxylate <=> Hydroxypyruvate + Glycine (R00588, EC 2.6.1.45). Catalysed by alanine-glyoxylate transaminase / serine-glyoxylate transaminase / serine-pyruvate transaminase: EW15_0824.
* 2-Phospho-D-glycerate <=> Phosphoenolpyruvate. 2-Phospho-D-glycerate <=> Phosphoenolpyruvate + H2O (R00658, EC 4.2.1.11). Catalysed by enolase 1/2/3: EW15_0297.
* Phosphoenolpyruvate => Oxaloacetate. Orthophosphate + Oxaloacetate <=> H2O + Phosphoenolpyruvate + CO2 (R00345, EC 4.1.1.31). Catalysed by phosphoenolpyruvate carboxylase: EW15_2094.
* Acetate <=> Acetyl-CoA. ATP + Acetate + CoA <=> AMP + Diphosphate + Acetyl-CoA (R00235, EC 6.2.1.1). Catalysed by acetyl-CoA synthetase: EW15_0720.
* (2R)-O-Phospho-3-sulfolactate => (2R)-3-Sulfolactate. (2R)-O-Phospho-3-sulfolactate + H2O <=> (2R)-3-Sulfolactate + Orthophosphate (R05789, EC 3.1.3.71). Catalysed by 2-phosphosulfolactate phosphatase: EW15_0713.
* Glycerone phosphate <=> D-Fructose 1,6-bisphosphate. D-Fructose 1,6-bisphosphate <=> Glycerone phosphate + D-Glyceraldehyde 3-phosphate (R01068, EC 4.1.2.13). Catalysed by fructose-bisphosphate aldolase, class I: EW15_0871.
* D-Fructose 1,6-bisphosphate => D-Fructose 6-phosphate. D-Fructose 1,6-bisphosphate + H2O <=> D-Fructose 6-phosphate + Orthophosphate (R00762, EC 3.1.3.11). Catalysed by fructose-1,6-bisphosphatase II / sedoheptulose-1,7-bisphosphatase: EW15_0854.
* 3-Phospho-D-glycerate => 3-Phosphonooxypyruvate. 3-Phospho-D-glycerate + NAD+ <=> 3-Phosphonooxypyruvate + NADH + H+ (R01513, EC 1.1.1.95). Catalysed by D-3-phosphoglycerate dehydrogenase / 2-oxoglutarate reductase: EW15_1839.
* L-Serine => 5,10-Methylenetetrahydromethanopterin. L-Serine + 5,6,7,8-Tetrahydromethanopterin <=> 5,10-Methylenetetrahydromethanopterin + Glycine + H2O (R09099, EC 2.1.2.1). Catalysed by glycine hydroxymethyltransferase: EW15_0351.
* 2-Phospho-D-glycerate <=> 3-Phospho-D-glycerate (R01518, EC 5.4.2.12). Catalysed by 2,3-bisphosphoglycerate-independent phosphoglycerate mutase: EW15_1886.
